Thiamine metabolism in an organism or community that the file does not name
Subsystem of Model Exported from COBRA Toolbox (emilpaulitz/PCM), a genome-scale metabolic model of an organism or community that the file does not name. It holds 5 reactions and 6 genes.

- Cysteine + [Enzyme]-cysteine ⇌ L-Alanine + [Enzyme]-S-sulfanylcysteine in the chloroplast. L-cysteine:[enzyme]-cysteine sulfurtransferase (EC 2.8.1.7), encoded by LOC115720736 or lcl_NC_044375.1_prot_XP_030505767.1_1484.
- S-Adenosylmethionine + 5-Aminoimidazole ribonucleotide ⇌ Formate + L-Methionine + H+, proton + 5'-Deoxyadenosine + 4-Amino-2-methyl-5-(phosphooxymethyl)pyrimidine + CO in the chloroplast. 5-amino-1-(5-phospho-D-ribosyl)imidazole formate-lyase (decarboxylating, 4-amino-2-methyl-5-phosphomethylpyrimidine-forming) (EC 4.1.99.17), encoded by LOC115719253 or lcl_NC_044375.1_prot_XP_030504075.1_2367 or lcl_NC_044375.1_prot_XP_030504076.1_2368.
- Adenosine 5-triphosphate + Thiamin monophosphate → Adenosine 5-diphosphate + ThPP, Thiamine pyrophosphate in the chloroplast. ATP:thiamin-phosphate phosphotransferase (EC 2.7.4.16), encoded by unknown gene. Evidence and GPR from Uniprot or BRENDA
- H2O, water + Thiamine → H+, proton + 4-Amino-5-hydroxymethyl-2-methylpyrimidine + 5-(2-Hydroxyethyl)-4-methylthiazole in the chloroplast. thiamin hydrolase (EC 3.5.99.2), encoded by unknown gene. Evidence and GPR from Uniprot or BRENDA
- Adenosine 5-triphosphate + 5-(2-Hydroxyethyl)-4-methylthiazole → Adenosine 5-diphosphate + H+, proton + 4-Methyl-5-(2-phosphooxyethyl)thiazole in the chloroplast. ATP:4-methyl-5-(2-hydroxyethyl)thiazole 2-phosphotransferase (EC 2.7.1.50), encoded by lcl_NC_044374.1_prot_XP_030502265.1_2529. Evidence and GPR from Uniprot or BRENDA